SRR9275386.asm1 (Gibbons-Lab/2021_microbiome_course_data): Citric Acid Cycle
Organism: an organism or community that the file does not name
15 reactions and 15 genes.
The model file names no subsystems; reactions are grouped by the subsystem or pathway that their identifiers have in BiGG, VMH, KEGG or MetaCyc, so a group may be only a fragment of its pathway.

1. FRD, EC 1.3.5.1
   FADH2 + Fumarate → FAD + Succinate  (cytosol)
   Genes: k141_169_144
   Rhea 30343, 30344; KEGG R00408; MetaNetX MNXR99636

2. Succinyl-CoA synthetase (ADP-forming), EC 6.2.1.5
   ATP + CoA + Succinate ⇌ ADP + Phosphate + Succinyl-CoA  (cytosol)
   Genes: k141_105_85
   Rhea 17661, 17662; KEGG R00405; MetaNetX MNXR104635

3. Fumarate reductase
   Fumarate + Menaquinol 8 → Menaquinone 8 + Succinate  (cytosol)
   Genes: k141_169_144
   Rhea 29215, 29216; MetaNetX MNXR99637

4. Fumarate reductase, EC 1.3.99.1
   2-Demethylmenaquinol 8 + Fumarate → 2-Demethylmenaquinone 8 + Succinate  (cytosol)
   Genes: k141_169_144
   MetaNetX MNXR99639

5. Fumarase, EC 4.2.1.2
   Fumarate + H2O ⇌ L-Malate  (cytosol)
   Genes: k141_178_54 or k141_250_46
   Rhea 12460, 12461; KEGG R01082; MetaNetX MNXR99705

6. Malate dehydrogenase, EC 1.1.1.299, 1.1.1.37
   L-Malate + NAD+ ⇌ H+ + NADH + Oxaloacetate  (cytosol)
   Genes: k141_3_59
   Rhea 21432, 21433; KEGG R00342; MetaNetX MNXR101439

7. Citrate synthase, EC 2.3.3.1, 2.3.3.16, 2.3.3.3
   Acetyl-CoA + H2O + Oxaloacetate → Citrate + CoA + H+  (cytosol)
   Genes: k141_187_110
   Rhea 16845, 16846; KEGG R00351; MetaNetX MNXR96920

8. Aconitate hydratase, EC 4.2.1.3
   Citrate ⇌ Isocitrate  (cytosol)
   Genes: k141_187_108 or (k141_61_4 and k141_61_5)
   Rhea 10336, 10337; KEGG R01324; MetaNetX MNXR95384

9. Aconitase (half-reaction B, Isocitrate hydro-lyase), EC 4.2.1.3
   Cis-Aconitate + H2O ⇌ Isocitrate  (cytosol)
   Genes: k141_187_108
   Rhea 22144, 22145; KEGG R01900; MetaNetX MNXR95387

10. Isocitrate dehydrogenase (NADP), EC 1.1.1.42
   Isocitrate + NADP+ ⇌ 2-Oxoglutarate + CO2 + NADPH  (cytosol)
   Genes: k141_187_109
   Rhea 19629, 19630; KEGG R00267; MetaNetX MNXR100781

11. 2-Oxogluterate dehydrogenase, EC 1.2.1.52, 1.2.4.2, 1.8.1.4, 2.3.1.61
   2-Oxoglutarate + CoA + NAD+ → CO2 + NADH + Succinyl-CoA  (cytosol)
   Genes: k141_169_141
   Rhea 27786, 27787; KEGG R08549; MetaNetX MNXR95655

12. MNXR84838
   2-Oxoglutarate + CoA + 2 Oxidized ferredoxin → CO2 + 2 Reduced ferredoxin + H+ + Succinyl-CoA  (cytosol)
   Genes: k141_169_10 and k141_169_11

13. 2 oxoglutarate decarboxylase, EC 4.1.1.71
   2-Oxoglutarate + H+ → CO2 + Succinic semialdehyde  (cytosol)
   Genes: k141_188_3
   Rhea 10524, 10525; KEGG R00272; MetaNetX MNXR102243

14. Aconitase (half-reaction A, Citrate hydro-lyase), EC 4.2.1.3
   Citrate ⇌ Cis-Aconitate + H2O  (cytosol)
   Genes: k141_187_108
   Rhea 10228, 10229; KEGG R01325; MetaNetX MNXR95386

15. Succinate dehydrogenase, EC 1.3.5.1
   FADH2 + Fumarate → FAD + Succinate  (cytosol)
   Genes: k141_105_11 or k141_169_144
   Rhea 30343, 30344; KEGG R00408; MetaNetX MNXR99636